Folate biosynthesis in Oceanobacillus iheyensis HTE831
Subsystem of KBase model GCF_000011245.1, a genome-scale metabolic model of Oceanobacillus iheyensis HTE831. It holds 15 reactions and 11 genes.
The model file names no subsystems; reactions are grouped by the subsystem or pathway that their identifiers have in BiGG, VMH, KEGG or MetaCyc, so a group may be only a fragment of its pathway.

- NADH + H+ + Dihydrobiopterin <-> NAD + Tetrahydrobiopterin in the cytosol. 5,6,7,8-tetrahydrobiopterin:NAD+ oxidoreductase (EC 1.5.1.34, 1.6.99.7), encoded by OB_RS15935.
- NADPH + H+ + Dihydrobiopterin <-> NADP + Tetrahydrobiopterin in the cytosol. 5,6,7,8-tetrahydrobiopterin:NADP+ oxidoreductase (EC 1.5.1.34), encoded by OB_RS15935.
- L-Glutamine + Chorismate <-> L-Glutamate + ADC in the cytosol. chorismate:L-glutamine aminotransferase (EC 2.6.1.85), encoded by OB_RS03815 or OB_RS02855 or OB_RS03820.
- ATP + L-Glutamate + Dihydropteroate -> ADP + Phosphate + H+ + Dihydrofolate in the cytosol. 7,8-dihydropteroate:L-glutamate ligase (ADP-forming) (EC 6.3.2.12, 6.3.2.17), encoded by OB_RS10590.
- ATP + L-Glutamate + Tetrahydrofolate -> ADP + Phosphate + H+ + THF-L-glutamate in the cytosol. Tetrahydrofolate:L-glutamate gamma-ligase (ADP-forming) (EC 6.3.2.17), encoded by OB_RS10590.
- ADC -> Pyruvate + H+ + ABEE in the cytosol. 4-amino-4-deoxychorismate pyruvate-lyase (EC 4.1.3.38), encoded by OB_RS03820.
- ABEE + 2-Amino-4-hydroxy-6-hydroxymethyl-7-8-dihydropteridinediphosphate -> PPi + H+ + Dihydropteroate in the cytosol. 2-amino-4-hydroxy-6-hydroxymethyl-7,8-dihydropteridine-diphosphate:4-aminobenzoate 2-amino-4-hydroxydihydropteridine-6-methenyltransferase (EC 2.5.1.15), encoded by OB_RS00445.
- ABEE + 6-hydroxymethyl dihydropterin <-> H2O + Dihydropteroate in the cytosol. 2-amino-4-hydroxy-6-hydroxymethyl-7,8-dihydropteridine:4-aminobenzoate 2-amino-4-hydroxydihydropteridine-6-methenyltransferase (EC 2.5.1.15), encoded by OB_RS00445.
- H2O + GTP -> Formamidopyrimidine nucleoside triphosphate in the cytosol. GTP 8,9-hydrolase (EC 3.5.4.16), encoded by OB_RS08715.
- H2O + Formamidopyrimidine nucleoside triphosphate <-> Formate + H+ + 2,5-Diaminopyrimidine nucleoside triphosphate in the cytosol. formamidopyrimidine nucleoside triphosphate amidohydrolase (EC 3.5.4.16), encoded by OB_RS08715.
- 2,5-Diaminopyrimidine nucleoside triphosphate <-> 2,5-Diamino-6-(5'-triphosphoryl-3',4'-trihydroxy-2'-oxopentyl)- amino-4-oxopyrimidine in the cytosol. 2,5-Diaminopyrimidine nucleoside triphosphate mutase (EC 3.5.4.16), encoded by OB_RS08715.
- 2,5-Diamino-6-(5'-triphosphoryl-3',4'-trihydroxy-2'-oxopentyl)- amino-4-oxopyrimidine -> H2O + 7,8-Dihydroneopterin 3'-triphosphate in the cytosol. 2-Amino-4-hydroxy-6-(erythro-1,2,3-trihydroxypropyl) dihydropteridine triphosphate hydrolase (EC 3.5.4.16), encoded by OB_RS08715.
- 3 H2O + 7,8-Dihydroneopterin 3'-triphosphate -> 3 Phosphate + 3 H+ + Dihydroneopterin in the cytosol. 2-Amino-4-hydroxy-6-(erythro-1,2,3-trihydroxypropyl) dihydropteridine triphosphate phosphohydrolase (alkaline optimum) (EC 3.1.3.1), encoded by OB_RS05485 and OB_RS12365.
- Dihydroneopterin <-> Glycolaldehyde + 6-hydroxymethyl dihydropterin in the cytosol. 2-amino-4-hydroxy-6-(D-erythro-1,2,3-trihydroxypropyl)-7,8-dihydropteridine glycolaldehyde-lyase (EC 4.1.2.25), encoded by OB_RS00450.
- ATP + 6-hydroxymethyl dihydropterin <-> AMP + H+ + 2-Amino-4-hydroxy-6-hydroxymethyl-7-8-dihydropteridinediphosphate in the cytosol. ATP:2-amino-4-hydroxy-6-hydroxymethyl-7,8-dihydropteridine 6'-pyrophosphotransferase (EC 2.7.6.3), encoded by OB_RS00455.